A KEGG organism pathway
Organism: Bifidobacterium animalis subsp. lactis ATCC 27673 (Prokaryotes > Bacteria > Actinomycetota > Bifidobacterium)
The steps and any description are KEGG's general ones. This genome's genes are matched to them by orthology.

## Genes
  BLAC_02660: UDP-phosphate-alpha-N-acetylglucosaminyltransferase [K02851; EC 2.7.8.33, 2.7.8.35]

This pathway is O-Antigen repeat unit biosynthesis - Bifidobacterium animalis subsp. lactis ATCC 27673.
KEGG pathway banl00542
Class: Metabolism > Glycan biosynthesis and metabolism

O-antigen is a repetitive glycan polymer synthesized as the most variable part in the lipopolysaccharide (LPS) biosynthesis (map00541). Structural diversity of O-antigen repeat units results from genetic diversity as summarized here for completely sequenced Escherichia coli genomes, many of which are for pathogenic strains.
